HS_578T (SysBioChalmers/EnzymeConstrained_humanModels): Histidine metabolism
Organism: Homo sapiens
12 reactions and 30 genes.

1. HMR_4428, EC 4.1.1.22, 4.1.1.28
   H+ + histidine -> CO2 + histamine  (cytosol)
   Genes: DDC
   Evidence: PMID 11513473, 6778871

2. HMR_4429, EC 2.1.1.8
   histamine + SAM -> H+ + N-methylhistamine + SAH  (cytosol)
   Genes: HNMT

3. HMR_4430, EC 1.4.3.4
   H2O + N-methylhistamine + O2 -> H+ + H2O2 + methylimidazole-acetaldehyde + NH3  (cytosol)
   Genes: AOC2

4. HMR_4431, EC 1.2.1.5
   H2O + methylimidazole-acetaldehyde + NAD+ -> 2 H+ + methylimidazoleacetic acid + NADH  (cytosol)
   Genes: ALDH3B1 or ALDH1A3

5. HMR_8783, EC 1.4.3.6, 1.4.3.21, 1.4.3.22
   H2O + histamine + O2 -> H+ + H2O2 + imidazole-4-acetaldehyde + NH3  (cytosol)
   Genes: AOC2

6. HMR_8784, EC 1.2.1.3
   H2O + imidazole-4-acetaldehyde + NAD+ -> 2 H+ + imidazole-4-acetate + NADH  (cytosol)
   Genes: ALDH3A2 or ALDH1B1 or ALDH9A1 or ALDH7A1

7. HMR_5337, EC 2.5.1.-
   GSH + urocanate <-> S-[2-carboxy-1-(1H-imidazol-4-yl)ethyl]glutathione  (cytosol)
   Genes: COX10 or ARID4B or DHDDS or UBIAD1 or TYW2
   Evidence: PMID 11669511

8. HMR_5336, EC 3.5.1.-
   2 H+ + H2O + S-[2-carboxy-1-(1H-imidazol-4-yl)ethyl]glutathione <-> glutamate + glycine + S-[2-carboxy-1-(1H-imidazol-4-yl)ethyl]-L-cysteine  (cytosol)
   Genes: SIRT2 or SIRT6 or ACER3 or SIRT1 or SIRT5 or OARD1 or MACROD1 or NAAA or SIRT3 or NTAQ1 or NTAN1 or SIRT7

9. HMR_5338, EC 2.3.1.199
   acetyl-CoA + S-[2-carboxy-1-(1H-imidazol-4-yl)ethyl]-L-cysteine -> CoA + H+ + N-acetyl-S-[2-carboxy-1-(1H-imidazol-4-yl)ethyl]-L-cysteine  (cytosol)
   Genes: ELOVL5 or ELOVL1 or ELOVL4 or ELOVL6
   Evidence: PMID 8898873, 11669511

10. HMR_5339, EC 3.5.1.-
   H2O + N-acetyl-S-[2-carboxy-1-(1H-imidazol-4-yl)ethyl]-L-cysteine <-> acetate + S-[2-carboxy-1-(1H-imidazol-4-yl)ethyl]-L-cysteine  (cytosol)
   Genes: SIRT2 or SIRT6 or ACER3 or SIRT1 or SIRT5 or OARD1 or MACROD1 or NAAA or SIRT3 or NTAQ1 or NTAN1 or SIRT7
   Evidence: PMID 11669511, 8898873

11. HMR_5340, EC 3.5.1.-
   H2O + S-[2-carboxy-1-(1H-imidazol-4-yl)ethyl]-L-cysteine -> NH4+ + S-[2-carboxy-1-(1H-imidazol-4-yl)ethyl]-3-thiolactate  (cytosol)
   Genes: SIRT2 or SIRT6 or ACER3 or SIRT1 or SIRT5 or OARD1 or MACROD1 or NAAA or SIRT3 or NTAQ1 or NTAN1 or SIRT7
   Evidence: PMID 11669511

12. HMR_8786, EC 1.2.1.4, 1.2.1.5
   H2O + imidazole-4-acetaldehyde + NAD+ -> 2 H+ + imidazole-4-acetate + NADH  (mitochondria)
   Genes: ALDH1B1 or ALDH7A1

Genes: DDC, HNMT, AOC2, ALDH3B1, ALDH1A3, SIRT2, SIRT6, ACER3, SIRT1, SIRT5, OARD1, MACROD1, NAAA, SIRT3, NTAQ1, NTAN1, SIRT7, COX10, ARID4B, DHDDS, UBIAD1, TYW2, ELOVL5, ELOVL1, ELOVL4, ELOVL6, ALDH3A2, ALDH1B1, ALDH9A1, ALDH7A1